A KEGG organism pathway
Organism: Saccharolobus solfataricus SARC-B (Prokaryotes > Archaea > Thermoproteota > Saccharolobus)
Projected from a reference pathway through KEGG orthologs, so not all of it need apply to this organism.

## Reactions
  Glutathione => Cys-Gly + L-Glutamate. Glutathione + H2O <=> Cys-Gly + L-Glutamate (R00494, EC 3.4.19.13). Catalysed by gamma-glutamyltranspeptidase / glutathione hydrolase: SULB_0990.
  Glutathione + L-Amino acid => (5-L-Glutamyl)-L-amino acid + Cys-Gly. Glutathione + L-Amino acid <=> Cys-Gly + (5-L-Glutamyl)-L-amino acid (R01262, EC 2.3.2.2). Catalysed by gamma-glutamyltranspeptidase / glutathione hydrolase: SULB_0990.
  R-S-Glutathione => R-S-Cysteinylglycine + L-Glutamate. R-S-Glutathione + H2O <=> R-S-Cysteinylglycine + L-Glutamate (R03916, EC 2.3.2.2). Catalysed by gamma-glutamyltranspeptidase / glutathione hydrolase: SULB_0990.
  NADP+ => NADPH. Isocitrate + NADP+ <=> 2-Oxoglutarate + CO2 + NADPH + H+ (R00267, EC 1.1.1.42). Catalysed by isocitrate dehydrogenase: SULB_0001.
  Putrescine => Spermidine. S-Adenosylmethioninamine + Putrescine <=> 5'-Methylthioadenosine + Spermidine (R01920, EC 2.5.1.16). Catalysed by spermidine synthase: SULB_1842.
  Cadaverine => Aminopropylcadaverine. S-Adenosylmethioninamine + Cadaverine <=> 5'-Methylthioadenosine + Aminopropylcadaverine (R08359, EC 2.5.1.16). Catalysed by spermidine synthase: SULB_1842.

## Compounds on the reference map, across all species
NADPH; NADP+; Acetyl-CoA; L-Glutamate; Glycine; Glutathione; Ascorbate; L-Ornithine; L-Cysteine; Glutathione disulfide; Putrescine; L-Amino acid; Spermidine; gamma-L-Glutamyl-L-cysteine; Spermine; RX; Cys-Gly; Cadaverine; 5-Oxoproline; Trypanothione; R-S-Glutathione; Trypanothione disulfide; Bis-gamma-glutamylcystine; (5-L-Glutamyl)-L-amino acid; Dehydroascorbate; S-Substituted L-cysteine; S-Substituted N-acetyl-L-cysteine; R-S-Cysteinylglycine; Glutathionylspermidine; Glutathionylspermine; Bis(glutathionyl)spermine; Bis(glutathionyl)spermine disulfide; Aminopropylcadaverine; Glutathionylaminopropylcadaverine; Homotrypanothione; Homotrypanothione disulfide; Tryparedoxin; Tryparedoxin disulfide

The pathway described above: Glutathione metabolism - Saccharolobus solfataricus SARC-B
KEGG pathway ssol00480
Class: Metabolism > Metabolism of other amino acids

## Related pathways
  Arginine biosynthesis; Alanine, aspartate and glutamate metabolism; Cysteine and methionine metabolism; Taurine and hypotaurine metabolism; Cyanoamino acid metabolism
